iCTH669 (maranasgroup/ctRBA): Cysteine and methionine metabolism
Organism: an organism or community that the file does not name
3 reactions and 4 genes.
The model file names no subsystems; reactions are grouped by the subsystem or pathway that their identifiers have in BiGG, VMH, KEGG or MetaCyc, so a group may be only a fragment of its pathway.

1. 3-sulfino-alanine transaminase, EC 2.6.1.1
   3 Sulfinoalanine c + 2 Oxoglutarate c <=> 3 Sulfinopyruvate c + L Glutamate c  (cytosol)
   Genes: GenBank_aminotransferase_class_I_and_II_Clo1313_1467 or GenBank_aminotransferase_class_I_and_II_Clo1313_1657

2. CYSOR, EC 1.8.1.6
   2 L Cysteine c + NAD_c <=> L Cystine c + H plus c + NADH_c  (cytosol)
   Genes: GPR_unknown

3. 3-mercaptopyruvate sulfurtransferase, EC 2.8.1.2
   H2S_c + Pyruvate_c + Oxidized thioredoxin + H plus c => Mercaptopyruvate_c + Reduced thioredoxin  (cytosol)
   Genes: GenBank_O__acetylhomoserine/O__acetylserine_sulfhydrylase_Clo1313_2534

Genes: GenBank_aminotransferase_class_I_and_II_Clo1313_1467, GenBank_aminotransferase_class_I_and_II_Clo1313_1657, GPR_unknown, GenBank_O__acetylhomoserine/O__acetylserine_sulfhydrylase_Clo1313_2534